One subsystem of Path2Models BMID000000142234, a genome-scale metabolic model of Mannheimia haemolytica M42548: 6 reactions and 5 genes.
The model assigns no subsystems; reactions are grouped by the KEGG pathway of their KEGG reaction, so a group may be only a fragment of its pathway. Arrows are two-way because the pipeline did not curate directions.

- H(+) + ADP + phosphate + UDP-N-acetylmuramoyl-L-alanyl-D-glutamate(4-) ⇌ UDP-N-acetylmuramoyl-L-alaninate(3-) + ATP + D-glutamate in the intracellular. UDP-N-acetylmuramoyl-L-alanine:D-glutamate ligase(ADP-forming) (EC 6.3.2.9), encoded by MHH_c00770. KEGG R02783.
- L-glutamate ⇌ D-glutamate in the intracellular. glutamate racemase (EC 5.1.1.3), encoded by MHH_c05170. KEGG R00260.
- H(+) + UDP-N-acetylmuramoyl-L-alaninate(3-) + ADP + phosphate ⇌ ATP + L-alanine zwitterion + UDP-N-acetyl-alpha-D-muramate in the intracellular. UDP-N-acetylmuramate:L-alanine ligase (ADP-forming) (EC 6.3.2.8), encoded by MHH_c00800. KEGG R03193.
- H2O + L-glutamine zwitterion ⇌ NH4(+) + L-glutamate in the intracellular. L-Glutamine amidohydrolase (EC 1.4.1.13, 1.4.7.1, 3.5.1.2, 3.5.1.38, 4.3.3.6, 6.3.5.4, 6.3.5.5), encoded by MHH_c03450. KEGG R00256.
- H2O + NADP(+) + L-glutamate ⇌ H(+) + NH4(+) + 2-oxoglutarate + NADPH in the intracellular. L-Glutamate:NADP+ oxidoreductase (deaminating) (EC 1.4.1.13, 1.4.1.2, 1.4.1.3, 1.4.1.4), encoded by MHH_c21130. KEGG R00248.
- H2O + NAD(+) + L-glutamate ⇌ H(+) + NADH(2-) + NH4(+) + 2-oxoglutarate in the intracellular. L-glutamate:NAD+ oxidoreductase (deaminating) (EC 1.4.1.2, 1.4.1.3, 1.4.1.4), encoded by MHH_c21130. KEGG R00243.

Genes: MHH_c21130, MHH_c00800, MHH_c00770, MHH_c05170, MHH_c03450

Subsystem: D-Glutamine and D-glutamate metabolism